The Consensus Genome-Scale Metabolic Model of Yeast (hongzhonglu/digital_cell_course): Purine metabolism
Organism: Saccharomyces cerevisiae S288C
78 reactions and 49 genes.

reaction | equation | compartment | EC | gene rule | PMID
r_0034: 3',5'-cyclic-nucleotide phosphodiesterase | 3',5'-cyclic dAMP + H2O -> dAMP + H+ | cytoplasm | 3.1.4.53 | PDE2 [YOR360C] | -
r_1614: 5'-nucleotidase (dAMP) | dAMP + H2O -> 2'-deoxyadenosine + phosphate | cytoplasm | - | YGK1 [YGL101W] or YBR242W | -
r_1729: deoxyadenylate kinase | ATP + dAMP <-> ADP + dADP | cytoplasm | - | FAP7 [YDL166C] | -
r_0529: guanylate kinase (GMP:dATP) | dATP + GMP <-> dADP + GDP | cytoplasm | 2.7.4.8 | GUK1 [YDR454C] | -
r_0796: nucleoside diphosphate kinase | ATP + dADP -> ADP + dATP | cytoplasm | 2.7.4.6 | YNK1 [YKL067W] | -
r_1723: dATP deamination | dATP + H+ + H2O -> ammonium + dITP | cytoplasm | - | - | -
r_0802: nucleoside diphosphate kinase | ATP + dIDP <-> ADP + dITP | cytoplasm | 2.7.4.6 | YNK1 [YKL067W] | -
r_4335: Endopolyphosphatase (EC 3.6.1.10) (Deoxyadenosine triphosphate phosphohydrolase) (dATP phosphohydrolase) (EC 3.6.1.-) (Exopolyphosphatase) (EC 3.6.1.11) (Phosphate metabolism protein 5) | dATP + H2O -> dADP + H+ + phosphate | cytoplasm | 3.6.1.10, 3.6.1.-, 3.6.1.11 | PPN1 [YDR452W] | -
r_1725: dADP deamination | dADP + H+ + H2O -> ammonium + dIDP | cytoplasm | - | - | -
r_0035: 3',5'-cyclic-nucleotide phosphodiesterase | 3',5'-cyclic IMP + H2O -> H+ + IMP | cytoplasm | 3.1.4.53 | PDE2 [YOR360C] | -
r_0077: 5'-nucleotidase (IMP) | H2O + IMP -> inosine + phosphate | cytoplasm | 3.1.3.99 | ISN1 [YOR155C] | 12735798
r_0951: inosine phosphorylase | inosine + phosphate <-> alpha-D-ribose 1-phosphate(2-) + hypoxanthine | cytoplasm | 2.4.2.1 | PNP1 [YLR209C] | 23670538
r_0949: guanosine phosphorylase | guanosine + phosphate <-> alpha-D-ribose 1-phosphate(2-) + guanine | cytoplasm | 2.4.2.1 | PNP1 [YLR209C] | 23670538
r_4749: adenosine phosphorylase | adenosine + phosphate <-> adenine + alpha-D-ribose 1-phosphate(2-) | cytoplasm | 2.4.2.1 | PNP1 [YLR209C] | -
r_4758: deoxyguanosine phosphorylase | 2'-deoxyguanosine + phosphate <-> guanine + 2-deoxy-D-ribose 1-phosphate | cytoplasm | 2.4.2.1 | PNP1 [YLR209C] | -
r_1850: insosine kinase | ATP + inosine -> ADP + H+ + IMP | cytoplasm | - | - | -
r_0153: adenylosuccinate synthase | GTP + IMP + L-aspartate -> adenylo-succinate + GDP + 2 H+ + phosphate | cytoplasm | 6.3.4.4 | ADE12 [YNL220W] | -
r_0152: adenylosuccinate lyase | adenylo-succinate <-> AMP + fumarate | cytoplasm | 4.3.2.2 | ADE13 [YLR359W] | -
r_0565: IMP dehydrogenase | H2O + IMP + NAD -> H+ + NADH + xanthosine-5-phosphate | cytoplasm | 1.1.1.205 | IMD2 [YHR216W] or IMD3 [YLR432W] or IMD4 [YML056C] | 11003640
r_0514: GMP synthase | ATP + H2O + L-glutamine + xanthosine-5-phosphate -> AMP + diphosphate + GMP + 2 H+ + L-glutamate | cytoplasm | 6.3.5.2 | GUA1 [YMR217W] | -
r_0528: guanylate kinase | ATP + GMP -> ADP + GDP | cytoplasm | 2.7.4.8 | GUK1 [YDR454C] | -
r_1619: 5'-nucleotidase (GMP) | GMP + H2O -> guanosine + phosphate | cytoplasm | - | PHM8 [YER037W] | 23670538
r_1821: guanosine kinase | ATP + guanosine -> ADP + GMP + H+ | cytoplasm | - | - | -
r_1620: 5'-nucleotidase (XMP) | H2O + xanthosine-5-phosphate -> phosphate + xanthosine | cytoplasm | - | - | -
r_0570: inosine monophosphate cyclohydrolase | phosphoribosyl-formamido-carboxamide <-> H2O + IMP | cytoplasm | 2.1.2.3, 3.5.4.10 | ADE16 [YLR028C] or ADE17 [YMR120C] | -
r_0037: 3',5'-cyclic-nucleotide phosphodiesterase | 3',5'-cyclic CMP + H2O -> CMP + H+ | cytoplasm | 3.1.4.53 | PDE2 [YOR360C] | -
r_0143: adenosine monophosphate deaminase | AMP + H+ + H2O -> ammonium + IMP | cytoplasm | 3.5.4.6 | AMD1 [YML035C] | -
r_0147: adenylate cyclase | ATP -> 3',5'-cyclic AMP + diphosphate | cytoplasm | 4.6.1.1 | CYR1 [YJL005W] | -
r_0033: 3',5'-cyclic-nucleotide phosphodiesterase | 3',5'-cyclic AMP + H2O -> AMP + H+ | cytoplasm | 3.1.4.17, 3.1.4.53 | PDE1 [YGL248W] or PDE2 [YOR360C] | -
r_0148: adenylate kinase | AMP + ATP -> 2 ADP | cytoplasm | 2.7.4.3 | FAP7 [YDL166C] or ADK1 [YDR226W] | -
r_0190: allantoinase, reaction | allantoin + H2O <-> allantoate + H+ | cytoplasm | 3.5.2.5 | DAL1 [YIR027C] | 4604238
r_0189: allantoate amidinohydrolase | allantoate + H2O <-> urea + ureidoglycolic acid | cytoplasm | 3.5.3.4 | DAL2 [YIR029W] | 4604238
r_1076: ureidoglycolate hydrolase | 2 H+ + H2O + ureidoglycolic acid -> 2 ammonium + carbon dioxide + glyoxylate | cytoplasm | 4.3.2.3 | DAL3 [YIR032C] | 1776360
r_4765: ureidoglycolate hydrolase | ureidoglycolic acid -> glyoxylate + urea | cytoplasm | 4.3.2.3 | DAL3 [YIR032C] | -
r_0222: ATP adenylyltransferase | ADP + ATP + H+ -> P(1),P(4)-bis(5'-adenosyl) tetraphosphate + phosphate | cytoplasm | 2.7.7.5, 2.7.7.53 | APA2 [YDR530C] | -
r_0223: ATP adenylyltransferase | ADP + GTP + H+ -> P1-(5'-adenosyl),P4-(5'-guanosyl) tetraphosphate + phosphate | cytoplasm | 2.7.7.5, 2.7.7.53 | APA1 [YCL050C] | -
r_0224: ATP adenylyltransferase | GDP + GTP + H+ -> P(1),P(4)-bis(5'-guanosyl) tetraphosphate + phosphate | cytoplasm | 2.7.7.5, 2.7.7.53 | APA1 [YCL050C] | -
r_0800: nucleoside diphosphate kinase | ATP + GDP -> ADP + GTP | cytoplasm | 2.7.4.6 | YNK1 [YKL067W] | -
r_0804: nucleoside triphosphatase | GTP + H2O -> GDP + H+ + phosphate | cytoplasm | 3.6.1.5 | FUN12 [YAL035W] or DNM1 [YLL001W] or YND1 [YER005W] | 10409709
r_0810: nucleoside-diphosphatase (GDP), Golgi | GDP + H2O -> GMP + H+ + phosphate | Golgi | 3.6.1.42 | GDA1 [YEL042W] | -
r_0915: phosphoribosylpyrophosphate amidotransferase | H2O + L-glutamine + PRPP -> 5-phosphoribosylamine + diphosphate + L-glutamate | cytoplasm | 2.4.2.14 | ADE4 [YMR300C] | -
r_0914: phosphoribosylglycinamidine synthetase | 5-phosphoribosylamine + ATP + L-glycine -> 5-phospho-ribosyl-glycineamide + ADP + H+ + phosphate | cytoplasm | 6.3.3.1, 6.3.4.13 | ADE57 [YGL234W] | -
r_0499: glycinamide ribotide transformylase | 10-formyl-THF + 5-phospho-ribosyl-glycineamide -> 5'-phosphoribosyl-N-formylglycineamide + H+ + THF | cytoplasm | 2.1.2.2 | ADE8 [YDR408C] | -
r_0079: 5'-phosphoribosylformyl glycinamidine synthetase | 5'-phosphoribosyl-N-formylglycineamide + ATP + H2O + L-glutamine -> 5'-phosphoribosyl-N-formylglycineamidine + ADP + H+ + L-glutamate + phosphate | cytoplasm | 6.3.5.3 | ADE6 [YGR061C] | -
r_0855: phopshoribosylaminoimidazole synthetase | 5'-phosphoribosyl-N-formylglycineamidine + ATP -> 5'-phosphoribosyl-5-aminoimidazole + ADP + H+ + phosphate | cytoplasm | 6.3.3.1, 6.3.4.13 | ADE57 [YGL234W] | -
r_0911: phosphoribosylaminoimidazole-carboxylase | 5'-phosphoribosyl-5-aminoimidazole + carbon dioxide -> H+ + phosphoribosyl-carboxy-aminoimidazole | cytoplasm | 4.1.1.21 | ADE2 [YOR128C] | -
r_0908: phosphoribosyl amino imidazolesuccinocarbozamide synthetase | ATP + L-aspartate + phosphoribosyl-carboxy-aminoimidazole -> 5'-phosphoribosyl-4-(N-succinocarboxamide)-5-aminoimidazole + ADP + 2 H+ + phosphate | cytoplasm | 6.3.2.6 | ADE1 [YAR015W] | -
r_0151: adenylosuccinate lyase (AICAR) | 5'-phosphoribosyl-4-(N-succinocarboxamide)-5-aminoimidazole -> AICAR + fumarate | cytoplasm | 4.3.2.2 | ADE13 [YLR359W] | -
r_0912: phosphoribosylaminoimidazolecarboxamide formyltransferase | 10-formyl-THF + AICAR <-> phosphoribosyl-formamido-carboxamide + THF | cytoplasm | 2.1.2.3, 3.5.4.10 | ADE16 [YLR028C] or ADE17 [YMR120C] | -
r_0950: guanosine phosphorylase | guanosine + phosphate <-> alpha-D-ribose 1-phosphate(2-) + guanine | mitochondrion | 2.4.2.1 | PNP1 [YLR209C] | 23670538
r_0970: ribonucleoside-triphosphate reductase (ATP) | ATP + H+ + TRX1 -> dATP + H2O + TRX1 disulphide | cytoplasm | - | TRX2 [YGR209C] | -
r_0972: ribonucleoside-triphosphate reductase (GTP) | GTP + H+ + TRX1 -> dGTP + H2O + TRX1 disulphide | cytoplasm | - | TRX2 [YGR209C] | -
r_1975: nucleoside-triphosphatase (dGTP) | dGTP + H2O -> dGDP + H+ + phosphate | cytoplasm | - | - | -
r_0330: deoxyguanylate kinase (dGMP:ATP) | ATP + dGMP <-> ADP + dGDP | cytoplasm | 2.7.4.8 | GUK1 [YDR454C] | -
r_0798: nucleoside diphosphate kinase | ATP + dGDP -> ADP + dGTP | cytoplasm | 2.7.4.6 | YNK1 [YKL067W] | -
r_1974: nucleoside-diphosphatase (dGDP) | dGDP + H2O -> dGMP + H+ + phosphate | cytoplasm | - | - | -
r_1616: 5'-nucleotidase (dGMP) | dGMP + H2O -> 2'-deoxyguanosine + phosphate | cytoplasm | - | YGK1 [YGL101W] or YBR242W | -
r_0974: ribonucleotide reductase | ADP + H+ + TRX1 -> dADP + H2O + TRX1 disulphide | cytoplasm | 1.17.4.1 | RNR1 [YER070W] or RNR4 [YGR180C] or RNR3 [YIL066C] or RNR2 [YJL026W] | -
r_0975: ribonucleotide reductase | ADP + H+ + TRX1 -> dADP + H2O + TRX1 disulphide | nucleus | 1.17.4.1 | RNR1 [YER070W] or RNR4 [YGR180C] or RNR3 [YIL066C] or RNR2 [YJL026W] | -
r_0978: ribonucleotide reductase | GDP + H+ + TRX1 -> dGDP + H2O + TRX1 disulphide | cytoplasm | 1.17.4.1 | RNR1 [YER070W] or RNR4 [YGR180C] or RNR3 [YIL066C] or RNR2 [YJL026W] | -
r_0979: ribonucleotide reductase | GDP + H+ + TRX1 -> dGDP + H2O + TRX1 disulphide | nucleus | 1.17.4.1 | RNR1 [YER070W] or RNR4 [YGR180C] or RNR3 [YIL066C] or RNR2 [YJL026W] | -
r_1091: xanthine phosphoribosyltransferase | 9H-xanthine + PRPP -> diphosphate + xanthosine-5-phosphate | cytoplasm | 2.4.2.- | XPT1 [YJR133W] | -
r_1613: 5'-nucleotidase (AMP) | AMP + H2O -> adenosine + phosphate | cytoplasm | - | - | -
r_0142: adenosine kinase | adenosine + ATP -> ADP + AMP + H+ | cytoplasm | 2.7.1.20 | ADO1 [YJR105W] | -
r_1722: ATP deamination | ATP + H+ + H2O -> ammonium + ITP | cytoplasm | - | - | -
r_1724: ADP deamination | ADP + H+ + H2O -> ammonium + IDP | cytoplasm | - | - | -
r_0801: nucleoside diphosphate kinase | ATP + IDP -> ADP + ITP | cytoplasm | 2.7.4.6 | YNK1 [YKL067W] | -
r_4157: ADP-ribose 1''-phosphate phosphatase (EC 3.1.3.84) (EC 3.2.2.-) ([Protein ADP-ribosylglutamate] hydrolase) | H2O + ADP-D-ribose 1''-phosphate <-> phosphate + ADP-ribose | cytoplasm | 3.1.3.84, 3.2.2.- | POA1 [YBR022W] or PDL32 [YMR087W] | -
r_4160: ADP-ribose pyrophosphatase (EC 3.6.1.13) (ADP-ribose diphosphatase) (ADP-ribose phosphohydrolase) (Adenosine diphosphoribose pyrophosphatase) (ADPR-PPase) | H2O + ADP-ribose <-> AMP + 2 H+ + D-ribofuranose 5-phosphate | cytoplasm | 3.6.1.13 | YSA1 [YBR111C] | -
r_4333: Polyphosphate phosphohydrolase | H2O + polyphosphate <-> H+ + 2 phosphate | cytoplasm | 3.6.1.10, 3.6.1.-, 3.6.1.11 | PPX1 [YHR201C] or PPN1 [YDR452W] | -
r_4347: Guanosine 3'-phosphate phosphohydrolase | H2O + 3'-GMP -> guanosine + phosphate | cytoplasm | 3.1.3.6 | - | -
r_4376: adenosine 3'-phosphate phosphohydrolase | H2O + 3'-AMP -> adenosine + phosphate | cytoplasm | 3.1.3.6 | - | -
r_4403: Triphosphate phosphohydrolase | H2O + triphosphate -> diphosphate + phosphate | cytoplasm | 3.6.1.25 | PPX1 [YHR201C] or PPN1 [YDR452W] | -
r_4412: cyclic phosphodiesterase | H2O + 2',3'-cyclic GMP -> H+ + guanosine 2'-monophosphate | cytoplasm | 3.1.4.37 | CPD1 [YGR247W] | -
r_4345: alkaline phosphatase | H2O + guanosine 2'-monophosphate -> guanosine + phosphate | cytoplasm | 3.1.3.- | - | -
r_4495: alkaline phosphatase | adenosine 2'-phosphate + H2O -> adenosine + phosphate | cytoplasm | 3.1.3.- | - | -
r_4766: guanylate cyclase | GTP -> 3',5'-cyclic GMP + diphosphate | cytoplasm | 4.6.1.2 | CYR1 [YJL005W] | -
r_0036: 3',5'-cyclic-nucleotide phosphodiesterase | 3',5'-cyclic GMP + H2O -> GMP + H+ | cytoplasm | 3.1.4.53 | PDE2 [YOR360C] | -